Glycolysis / Gluconeogenesis in an organism or community that the file does not name
Subsystem of acMicro-1 (celawson87/reverseEcology), a genome-scale metabolic model of an organism or community that the file does not name. It holds 14 reactions and 15 genes.
The model file names no subsystems; reactions are grouped by the subsystem or pathway that their identifiers have in BiGG, VMH, KEGG or MetaCyc, so a group may be only a fragment of its pathway.

- 2-Phospho-D-glycerate ⇌ H2O + Phosphoenolpyruvate in the cytosol. 2-Phospho-D-glycerate hydro-lyase (EC 4.2.1.11), encoded by acMicro-1_CDS_715.
- ATP + Pyruvate ⇌ ADP + Phosphoenolpyruvate in the cytosol. ATP:pyruvate O2-phosphotransferase (EC 2.7.1.40), encoded by acMicro-1_CDS_505.
- Oxaloacetate + GTP + H+ → CO2 + GDP + Phosphoenolpyruvate in the cytosol. GTP:oxaloacetate carboxy-lyase (transphosphorylating) (EC 4.1.1.32), encoded by acMicro-1_CDS_709.
- NAD + Ethanol ⇌ NADH + H+ + Acetaldehyde in the cytosol. Ethanol:NAD+ oxidoreductase (EC 1.1.1.1, 1.1.1.71), encoded by acMicro-1_CDS_768.
- H2O + NAD + Acetaldehyde → NADH + Acetate + 2 H+ in the cytosol. Acetaldehyde:NAD+ oxidoreductase (EC 1.2.1.3, 1.2.1.5), encoded by acMicro-1_CDS_212 or acMicro-1_CDS_788.
- ATP + CoA + Acetate + H+ ⇌ PPi + AMP + Acetyl-CoA in the cytosol. Acetate:CoA ligase (AMP-forming) (EC 6.2.1.1), encoded by acMicro-1_CDS_536.
- Acetyl-CoA + Dihydrolipoamide ⇌ CoA + S-Acetyldihydrolipoamide in the cytosol. acetyl-CoA:enzyme N6-(dihydrolipoyl)lysine S-acetyltransferase (EC 2.3.1.12), encoded by acMicro-1_CDS_439.
- Lipoamide + 2-Hydroxyethyl-ThPP ⇌ TPP + S-Acetyldihydrolipoamide in the cytosol. 2-(alpha-Hydroxyethyl)thiamine diphosphate:lipoamide (EC 1.2.4.1), encoded by acMicro-1_CDS_25 or (acMicro-1_CDS_438 and unknown gene).
- Pyruvate + TPP + H+ → CO2 + 2-Hydroxyethyl-ThPP in the cytosol. pyruvate:thiamin diphosphate acetaldehydetransferase (EC 1.2.4.1, 2.2.1.6, 4.1.1.1), encoded by acMicro-1_CDS_25 or (acMicro-1_CDS_438 and unknown gene).
- 2-Phospho-D-glycerate ⇌ 3-Phosphoglycerate in the cytosol. 2-Phospho-D-glycerate 2,3-phosphomutase (EC 5.4.2.1, 5.4.2.11, 5.4.2.12), encoded by acMicro-1_CDS_857.
- ATP + H+ + 3-Phosphoglycerate ⇌ ADP + 1,3-Bisphospho-D-glycerate in the cytosol. ATP:3-phospho-D-glycerate 1-phosphotransferase (EC 2.7.2.3), encoded by acMicro-1_CDS_296.
- NADPH + 1,3-Bisphospho-D-glycerate → NADP + Phosphate + Glyceraldehyde3-phosphate in the cytosol. D-Glyceraldehyde-3-phosphate:NADP+ oxidoreductase(phosphorylating) (EC 1.2.1.13, 1.2.1.59), encoded by acMicro-1_CDS_101.
- NAD + Phosphate + Glyceraldehyde3-phosphate ⇌ NADH + 1,3-Bisphospho-D-glycerate in the cytosol. D-Glyceraldehyde-3-phosphate:NAD+ oxidoreductase(phosphorylating) (EC 1.2.1.12, 1.2.1.59), encoded by acMicro-1_CDS_295.
- Glyceraldehyde3-phosphate ⇌ Glycerone-phosphate in the cytosol. D-Glyceraldehyde-3-phosphate ketol-isomerase (EC 5.3.1.1), encoded by acMicro-1_CDS_297.

Genes: acMicro-1_CDS_715, acMicro-1_CDS_212, acMicro-1_CDS_788, acMicro-1_CDS_101, acMicro-1_CDS_709, acMicro-1_CDS_25, acMicro-1_CDS_438, acMicro-1_CDS_295, acMicro-1_CDS_536, acMicro-1_CDS_768, acMicro-1_CDS_439, acMicro-1_CDS_857, acMicro-1_CDS_505, acMicro-1_CDS_296, acMicro-1_CDS_297